AGORA2 Helicobacter pylori NQ4060: O-glycan degradation
Organism: Helicobacter pylori NQ4060
4 reactions and 1 gene.
Reactions are grouped by the subsystem they have in other AGORA2 strains.

reaction | equation | compartment | EC | gene rule | PMID
GD1b synthase | CMP-N-acetyl-beta-neuraminate(2-) + ganglioside GM1 <-> CMP + GD1b + proton | cytoplasm | - | HPNQ4060_RS01070 | -
GD2 synthase | N-Acetyl-D-galactosaminyl-1,4-beta-N-acetylneuraminyl-2,3-alpha-D- galactosyl-1,4-beta-D-glucosylceramide + CMP-N-acetyl-beta-neuraminate(2-) <-> CMP + GD2 + proton | cytoplasm | - | HPNQ4060_RS01070 | -
GQ1 synthase | CMP-N-acetyl-beta-neuraminate(2-) + GT1a <-> CMP + GQ1 + proton | cytoplasm | - | HPNQ4060_RS01070 | -
GT1b synthase | CMP-N-acetyl-beta-neuraminate(2-) + N-acetylneuraminosyl-D-galactosyl-N-acetyl-D-galactosaminyl-(N-acetylneuraminosyl)-D-galactosyl-D-glucosylceramide dianion <-> CMP + GT1b + proton | cytoplasm | - | HPNQ4060_RS01070 | -